EMBL GEMs Bacillus massiliogorillae G2: Aromatic Compounds Degradation, B Ketoadipate pathway
Organism: Bacillus massiliogorillae G2
6 reactions and 4 genes.
The model file names no subsystems; reactions are grouped by the subsystem or pathway that their identifiers have in BiGG, VMH, KEGG or MetaCyc, so a group may be only a fragment of its pathway.

1. Catechol 1,2-dioxygenase;, EC 1.13.11.1
   O2 + Catechol => 2 H+ + Cis,cis-Muconate  (cytosol)

2. Muconate cycloisomerase, EC 5.5.1.1
   H+ + Cis,cis-Muconate <=> Mucolactone  (cytosol)
   Genes: WP_042349182.1

3. Mucolactone isomerase, EC 5.3.3.4
   Mucolactone <=> 5-Oxo-4,5-dihydrofuran-2-acetate  (cytosol)

4. 3-oxoadipate enol-lactone hydrolase, EC 3.1.1.24
   H2O + 5-Oxo-4,5-dihydrofuran-2-acetate => H+ + 3-Oxoadipate  (cytosol)
   Genes: WP_042351346.1

5. 3-oxoadipate CoA-transferase, EC 2.8.3.6
   Succinyl-CoA + 3-Oxoadipate => 3-Oxoadipyl-CoA + Succinate  (cytosol)

6. Vanillateoxygen oxidoreductase  demethylating, EC 1.14.13.82
   H+ + NADH + O2 + Vanillate => Formaldehyde + H2O + NAD+ + 3,4-Dihydroxybenzoate  (cytosol)
   Genes: WP_042352000.1 and WP_081707822.1

Genes: WP_042349182.1, WP_042351346.1, WP_042352000.1, WP_081707822.1